AGORA2 Escherichia coli KTE167: Starch and sucrose metabolism
Organism: Escherichia coli KTE167
26 reactions and 28 genes.

1. Amylomaltase (maltotriose), EC 2.4.1.25
   Maltose + maltotriose → D-glucose + Maltotetraose  (cytosol)
   Genes: WKM_RS06985

2. beta-glucosidase (methyl-alpha-D-glucoside), EC 3.2.1.21
   Water + alpha-Methyl-D-glucoside ⇌ D-glucose + methanol  (cytosol)
   Genes: WP_000871498.1

3. beta-glucosidase, EC 3.2.1.21
   Water + beta-Methylglucoside ⇌ D-glucose + methanol  (cytosol)
   Genes: WP_000871498.1

4. Maltose phosphorylase, EC 2.4.1.8
   Maltose + hydrogenphosphate ⇌ beta D-Glucose 1-phosphate + D-glucose  (cytosol)
   Genes: WKM_RS17880 and WKM_RS17880

5. alpha,alpha-Trehalose:orthophosphate beta-D-glucosyltransferase, EC 2.4.1.64
   hydrogenphosphate + Trehalose ⇌ beta D-Glucose 1-phosphate + D-glucose  (cytosol)
   Genes: WKM_RS17880 and WKM_RS17880

6. Sucrose:sucrose 1F-beta-D-fructosyltransferase
   2 Sucrose ⇌ 1F-beta-D-Fructosylsucrose + D-glucose  (cytosol)
   Genes: WKM_RS19735 or WP_001304764.1

7. Amylomaltase (maltotetraose), EC 2.4.1.25
   Maltose + Maltotetraose → D-glucose + maltopentaose  (cytosol)
   Genes: WKM_RS06985

8. Amylomaltase (maltopentaose), EC 2.4.1.25
   Maltose + maltopentaose → D-glucose + Maltohexaose  (cytosol)
   Genes: WKM_RS06985

9. Amylomaltase (maltohexaose), EC 2.4.1.25
   Maltose + Maltohexaose → D-glucose + maltoheptaose  (cytosol)
   Genes: WKM_RS06985

10. Maltodextrin phosphorylase (maltoheptaose), EC 2.4.1.1
   maltoheptaose + hydrogenphosphate ⇌ D-Glucose 1-phosphate + Maltohexaose  (cytosol)
   Genes: WP_000081882.1 or WKM_RS06980

11. 3 phospho D glyceroyl phosphate alpha D glucose 1 phosphate 6 phosphotransferase
   3-Phospho-D-glyceroyl phosphate + D-Glucose 1-phosphate → 3-Phospho-D-glycerate + Alpha-D-Glucose 1,6-bisphosphate  (cytosol)
   Genes: WKM_RS04030

12. D Glucose 1 phosphate D glucose 1 phosphate 6 phosphotransferase irreversible
   2 D-Glucose 1-phosphate + proton → Alpha-D-Glucose 1,6-bisphosphate + D-glucose  (cytosol)
   Genes: WP_001297976.1

13. Maltodextrin phosphorylase (maltopentaose), EC 2.4.1.1
   maltopentaose + hydrogenphosphate ⇌ D-Glucose 1-phosphate + Maltotetraose  (cytosol)
   Genes: WKM_RS06980 or WP_000081882.1

14. Maltodextrin phosphorylase (maltohexaose), EC 2.4.1.1
   Maltohexaose + hydrogenphosphate ⇌ D-Glucose 1-phosphate + maltopentaose  (cytosol)
   Genes: WKM_RS06980 or WP_000081882.1

15. 1,4-beta-D-Glucan glucohydrolase, EC 3.2.1.21
   cellobiose + Water → 2 D-glucose  (cytosol)
   Genes: WP_000871498.1

16. beta-glucoside kinase, cellobiose kinase
   ATP + cellobiose → 6-Phospho-beta-D-glucosyl-(1,4)-D-glucose + ADP + proton  (cytosol)
   Genes: WKM_RS18935 or WP_001116601.1

17. glycogen synthase (ADPGlc), EC 2.4.1.21
   ADP alpha-D-glucoside(2-) → ADP + Glycogen + proton  (cytosol)
   Genes: WKM_RS06880

18. glycogen phosphorylase
   Glycogen + hydrogenphosphate → D-Glucose 1-phosphate  (cytosol)
   Genes: (WP_000081882.1 or WKM_RS06980) or (WKM_RS06885 or WP_000993444.1)

19. Alpha-Glucosidase, EC 3.2.1.20
   Water + Maltose → 2 D-glucose  (cytosol)
   Genes: WP_000695438.1 or WKM_RS22445

20. maltose-6-phosphate hydrolase, EC 3.2.1.122
   Water + Maltose 6-phosphate → D-Glucose 6-phosphate + D-glucose  (cytosol)

21. alpha,alpha-trehalose-phosphate synthase (UDP-forming), EC 2.4.1.15
   D-Glucose 6-phosphate + UDPglucose → proton + alpha,alpha-Trehalose 6-phosphate + UDP  (cytosol)
   Genes: WKM_RS15170

22. trehalose-6-phosphate hydrolase, EC 3.2.1.93
   Water + alpha,alpha-Trehalose 6-phosphate → D-Glucose 6-phosphate + D-glucose  (cytosol)
   Genes: WKM_RS01905

23. trehalose-phosphatase, EC 3.1.3.12
   Water + alpha,alpha-Trehalose 6-phosphate → hydrogenphosphate + Trehalose  (cytosol)
   Genes: WKM_RS15165

24. Alpha, Alpha-Trehalase, EC 3.2.1.28
   Water + Trehalose → 2 D-glucose  (cytosol)
   Genes: (WP_000841742.1 or WP_000934214.1 or WKM_RS18480) or WKM_RS06230 or (WKM_RS16525 or WP_000945903.1)

25. maltose O-acetyltransferase, EC 2.3.1.79
   Acetyl-CoA + Maltose ⇌ Acetyl-maltose + Coenzyme A  (cytosol)
   Genes: WP_000102539.1 or WKM_RS22175

26. UDPglucose Pyrophosphohydrolase, EC 3.6.1.45, 3.6.1.8, 3.6.1.9
   Water + UDPglucose → D-Glucose 1-phosphate + 2 proton + UMP  (cytosol)
   Genes: WKM_RS22070